De Novo Triacylglycerol Biosynthesis TG(i-22:0/a-25:0/20:0) (SMP0042081, PW042985)

Organism: Homo sapiens
Category: Metabolite Pathway / Metabolic

Summary:
A triglyceride (TG, triacylglycerol, TAG, or triacylglyceride) is an ester derived from glycerol and three fatty acids. Triglycerides are the main constituents of body fat in humans and other animals, as well as vegetable fat. They are also present in the blood to enable the bidirectional transference of adipose fat and blood glucose from the liver, and are a major component of human skin oils. (Wikipedia) De novo biosynthesis of triglycerides is also known as the phosphatidic acid pathway, and it is mainly associated with the liver and adipose tissue. All membrane-localized enzymes are coloured dark green in the image. First, dihydroxyacetone phosphate (or glycerone phosphate) from glycolysis is used by the cytosolic enzyme glycerol-3-phosphate dehydrogenase [NAD(+)] to synthesize sn-glycerol 3-phosphate. Second, the mitochondrial outer membrane enzyme glycerol-3-phosphate acyltransferase esterifies an acyl-group to the sn-1 position of sn-glycerol 3-phosphate to form 1-acyl-sn-glycerol 3-phosphate (lysophosphatidic acid or LPA). The next three steps are localized to the endoplasmic reticulum membrane. The enzyme 1-acyl-sn-glycerol-3-phosphate acyltransferase converts LPA into phosphatidic acid (1,2-diacyl-sn-glycerol 3-phosphate) by esterifying an acyl-group to the sn-2 position of the glycerol backbone. Next, magnesium-dependent phosphatidate phosphatase catalyzes the conversion of phosphatidic acid into diacylglycerol. Last, the enzyme diacylglycerol O-acyltransferase synthesizes triacylglycerol from diacylglycerol and a fatty acyl-CoA.

Reactions and transport:
1. NADH + Dihydroxyacetone phosphate + Hydrogen Ion => NAD + Glycerol 3-phosphate; catalyst: Glycerol-3-phosphate dehydrogenase [NAD(+)], cytoplasmic (GPD1)
2. Isodocosanoyl-CoA + Glycerol 3-phosphate => Coenzyme A + LPA(i-22:0/0:0); catalyst: Glycerol-3-phosphate acyltransferase 1, mitochondrial (GPAM)
3. LPA(i-22:0/0:0) + Anteisopentacosanoyl-CoA => Coenzyme A + PA(i-22:0/a-25:0); catalyst: 1-acyl-sn-glycerol-3-phosphate acyltransferase alpha (AGPAT1)
4. Water + PA(i-22:0/a-25:0) => DG(i-22:0/a-25:0/0:0) + Phosphate; catalyst: Phosphatidate phosphatase LPIN1 (LPIN1)
5. Eicosanoyl-CoA + DG(i-22:0/a-25:0/0:0) => Coenzyme A + TG(i-22:0/a-25:0/20:0); catalyst: Diacylglycerol O-acyltransferase 1 (DGAT1)

Linked pathways:
Glycolysis via Dihydroxyacetone phosphate

Proteins:
Glycerol-3-phosphate acyltransferase 1, mitochondrial (GPAM, Q9HCL2); Glycerol-3-phosphate dehydrogenase [NAD(+)], cytoplasmic (GPD1, P21695); 1-acyl-sn-glycerol-3-phosphate acyltransferase alpha (AGPAT1, Q99943); Diacylglycerol O-acyltransferase 1 (DGAT1, O75907); Phosphatidate phosphatase LPIN1 (LPIN1, Q14693)

Metabolites:
Anteisopentacosanoyl-CoA; Coenzyme A; DG(i-22:0/a-25:0/0:0); Dihydroxyacetone phosphate; Eicosanoyl-CoA; Glycerol 3-phosphate; Hydrogen Ion; Isodocosanoyl-CoA; LPA(i-22:0/0:0); NAD; NADH; PA(i-22:0/a-25:0); Phosphate; TG(i-22:0/a-25:0/20:0); Water

References:
PMID 18238778, PMID 21873652, PMID 16214399, PMID 8944226, PMID 24549054, PMID 7772607, PMID 14702039, PMID 17974005